De Novo Triacylglycerol Biosynthesis TG(a-25:0/12:0/i-12:0) (SMP0110677, PW111720)

Organism: Bos taurus
Category: Metabolic

Reactions and transport
1. NADH + Dihydroxyacetone phosphate + Hydrogen Ion => NAD + Glycerol 3-phosphate; catalysed by Glycerol-3-phosphate dehydrogenase [NAD(+)], cytoplasmic (GPD1)
2. Anteisopentacosanoyl-CoA + Glycerol 3-phosphate => Coenzyme A + LPA(a-25:0/0:0); catalysed by Dihydroxyacetone phosphate acyltransferase (GNPAT)
3. Transport: LPA(a-25:0/0:0) [Mitochondrial Outer Membrane] => LPA(a-25:0/0:0) [Endoplasmic Reticulum Membrane]
4. LPA(a-25:0/0:0) + Lauroyl-CoA => Coenzyme A + PA(a-25:0/12:0); catalysed by 1-acyl-sn-glycerol-3-phosphate acyltransferase alpha (AGPAT1)
5. Water + PA(a-25:0/12:0) => Phosphate + DG(a-25:0/12:0/0:0); catalysed by Lipin 1 (LPIN1)
6. Isododecanoyl-CoA + DG(a-25:0/12:0/0:0) => Coenzyme A + TG(a-25:0/12:0/i-12:0); catalysed by Diacylglycerol O-acyltransferase 1 (DGAT1)

Linked pathways
Glycolysis via Dihydroxyacetone phosphate

Proteins
Glycerol-3-phosphate dehydrogenase [NAD(+)], cytoplasmic (GPD1, Q5EA88); Dihydroxyacetone phosphate acyltransferase (GNPAT, A4IF87); Lipin 1 (LPIN1, E1BPE8); Diacylglycerol O-acyltransferase 1 (DGAT1, Q8MK44); 1-acyl-sn-glycerol-3-phosphate acyltransferase alpha (AGPAT1, Q95JH2)

Metabolites
Anteisopentacosanoyl-CoA; Coenzyme A; DG(a-25:0/12:0/0:0); Dihydroxyacetone phosphate; Glycerol 3-phosphate; Hydrogen Ion; Isododecanoyl-CoA; LPA(a-25:0/0:0); Lauroyl-CoA; NAD; NADH; PA(a-25:0/12:0); Phosphate; TG(a-25:0/12:0/i-12:0); Water

Description
A triglyceride (TG, triacylglycerol, TAG, or triacylglyceride) is an ester derived from glycerol and three fatty acids. Triglycerides are the main constituents of body fat in humans and other animals, as well as vegetable fat. They are also present in the blood to enable the bidirectional transference of adipose fat and blood glucose from the liver, and are a major component of human skin oils (Wikipedia). De novo biosynthesis of triglycerides is also known as the phosphatidic acid pathway, and it is mainly associated with the liver and adipose tissue. All membrane-localized enzymes are coloured dark green in the image. First, dihydroxyacetone phosphate (or glycerone phosphate) from glycolysis is used by the cytosolic enzyme glycerol-3-phosphate dehydrogenase [NAD(+)] to synthesize sn-glycerol 3-phosphate. Second, the mitochondrial outer membrane enzyme glycerol-3-phosphate acyltransferase esterifies an acyl-group to the sn-1 position of sn-glycerol 3-phosphate to form 1-acyl-sn-glycerol 3-phosphate (lysophosphatidic acid or LPA). The next three steps are localized to the endoplasmic reticulum membrane. The enzyme 1-acyl-sn-glycerol-3-phosphate acyltransferase converts LPA into phosphatidic acid (1,2-diacyl-sn-glycerol 3-phosphate) by esterifying an acyl-group to the sn-2 position of the glycerol backbone. Next, magnesium-dependent phosphatidate phosphatase catalyzes the conversion of phosphatidic acid into diacylglycerol. Last, the enzyme diacylglycerol O-acyltransferase synthesizes triacylglycerol from diacylglycerol and a fatty acyl-CoA.